De Novo Triacylglycerol Biosynthesis TG(20:5(5Z,8Z,11Z,14Z,17Z)/22:2(13Z,16Z)/22:4(7Z,10Z,13Z,16Z)) (SMP0076959, PW077975)

Organism: Bos taurus
Category: Metabolic

Summary
A triglyceride (TG, triacylglycerol, TAG, or triacylglyceride) is an ester derived from glycerol and three fatty acids. Triglycerides are the main constituents of body fat in humans and other animals, as well as vegetable fat. They are also present in the blood to enable the bidirectional transference of adipose fat and blood glucose from the liver, and are a major component of human skin oils (Wikipedia). De novo biosynthesis of triglycerides is also known as the phosphatidic acid pathway, and it is mainly associated with the liver and adipose tissue. All membrane-localized enzymes are coloured dark green in the image. First, dihydroxyacetone phosphate (or glycerone phosphate) from glycolysis is used by the cytosolic enzyme glycerol-3-phosphate dehydrogenase [NAD(+)] to synthesize sn-glycerol 3-phosphate. Second, the mitochondrial outer membrane enzyme glycerol-3-phosphate acyltransferase esterifies an acyl-group to the sn-1 position of sn-glycerol 3-phosphate to form 1-acyl-sn-glycerol 3-phosphate (lysophosphatidic acid or LPA). The next three steps are localized to the endoplasmic reticulum membrane. The enzyme 1-acyl-sn-glycerol-3-phosphate acyltransferase converts LPA into phosphatidic acid (1,2-diacyl-sn-glycerol 3-phosphate) by esterifying an acyl-group to the sn-2 position of the glycerol backbone. Next, magnesium-dependent phosphatidate phosphatase catalyzes the conversion of phosphatidic acid into diacylglycerol. Last, the enzyme diacylglycerol O-acyltransferase synthesizes triacylglycerol from diacylglycerol and a fatty acyl-CoA.

Reactions
1. NADH + Dihydroxyacetone phosphate + Hydrogen Ion => NAD + Glycerol 3-phosphate; catalyst: Glycerol-3-phosphate dehydrogenase [NAD(+)], cytoplasmic (GPD1)
2. Eicosapentaenoyl-CoA + Glycerol 3-phosphate => Coenzyme A + LPA(20:5(5Z,8Z,11Z,14Z,17Z)/0:0); catalyst: Dihydroxyacetone phosphate acyltransferase (GNPAT)
3. Transport: LPA(20:5(5Z,8Z,11Z,14Z,17Z)/0:0) [Mitochondrial Outer Membrane] => LPA(20:5(5Z,8Z,11Z,14Z,17Z)/0:0) [Endoplasmic Reticulum Membrane]
4. Docosadienoyl-CoA + LPA(20:5(5Z,8Z,11Z,14Z,17Z)/0:0) => Coenzyme A + PA(20:5(5Z,8Z,11Z,14Z,17Z)/22:2(13Z,16Z)); catalyst: 1-acyl-sn-glycerol-3-phosphate acyltransferase alpha (AGPAT1)
5. Water + PA(20:5(5Z,8Z,11Z,14Z,17Z)/22:2(13Z,16Z)) => DG(20:5(5Z,8Z,11Z,14Z,17Z)/22:2(13Z,16Z)/0:0) + Phosphate; catalyst: Lipin 1 (LPIN1)
6. DG(20:5(5Z,8Z,11Z,14Z,17Z)/22:2(13Z,16Z)/0:0) + Adrenoyl-CoA => Coenzyme A + TG(20:5(5Z,8Z,11Z,14Z,17Z)/22:2(13Z,16Z)/22:4(7Z,10Z,13Z,16Z)); catalyst: Diacylglycerol O-acyltransferase 1 (DGAT1)

Linked pathways
Glycolysis via Dihydroxyacetone phosphate

Proteins
Glycerol-3-phosphate dehydrogenase [NAD(+)], cytoplasmic (GPD1, Q5EA88); Dihydroxyacetone phosphate acyltransferase (GNPAT, A4IF87); Lipin 1 (LPIN1, E1BPE8); Diacylglycerol O-acyltransferase 1 (DGAT1, Q8MK44); 1-acyl-sn-glycerol-3-phosphate acyltransferase alpha (AGPAT1, Q95JH2)

Metabolites
Adrenoyl-CoA; Coenzyme A; DG(20:5(5Z,8Z,11Z,14Z,17Z)/22:2(13Z,16Z)/0:0); Dihydroxyacetone phosphate; Docosadienoyl-CoA; Eicosapentaenoyl-CoA; Glycerol 3-phosphate; Hydrogen Ion; LPA(20:5(5Z,8Z,11Z,14Z,17Z)/0:0); NAD; NADH; PA(20:5(5Z,8Z,11Z,14Z,17Z)/22:2(13Z,16Z)); Phosphate; TG(20:5(5Z,8Z,11Z,14Z,17Z)/22:2(13Z,16Z)/22:4(7Z,10Z,13Z,16Z)); Water